One subsystem of AGORA2 Campylobacter jejuni subsp jejuni 87330, a genome-scale metabolic model of Campylobacter jejuni subsp jejuni 87330, version 2.01: 11 reactions and 17 genes.

- N-acetyl-D-mannosamine 6-phosphate(2-) + H2O + Phosphoenolpyruvate => N-Acetylneuraminate 9-phosphate + phosphate in the cytosol. N-Acetylneuraminate 9-Phosphate Pyruvate-Lyase (Pyruvate-Phosphorylating) (EC 2.5.1.57), encoded by WP_002890086.1. MetaNetX MNXR95288.
- UDP-glucosamine <=> UDP-galactosamine in the cytosol. UDPglucosamine 4-epimerase, encoded by CJE33_RS05025 or CJE33_RS00630 or WP_002853529.1.
- D-Fructose 6-phosphate + L-glutamine => D-Glucosamine 6-phosphate + L-glutamate in the cytosol. Glutamine-Fructose-6-Phosphate Transaminase (EC 2.6.1.16), encoded by 889228.3.1137.peg. MetaNetX MNXR100107.
- N-Acetyl-D-glucosamine 1-phosphate + H+ + UTP => Diphosphate + UDP-N-acetyl-alpha-D-glucosamine(2-) in the cytosol. UDP-N-Acetylglucosamine Diphosphorylase (EC 2.7.7.23), encoded by 889228.3.63_5_4.peg. MetaNetX MNXR105033.
- UDP-N-acetyl-alpha-D-glucosamine(2-) <=> UDP-N-acetyl-D-mannosamine in the cytosol. UDP-N-acetylglucosamine 2-epimerase (EC 5.1.3.14), encoded by CJE33_RS00360 or CJE33_RS00770 or WP_002858400.1 or WP_002811473.1. MetaNetX MNXR55976.
- H2O + UDP-N-acetyl-alpha-D-glucosamine(2-) <=> N-acetyl-D-mannosamine + H+ + UDP in the cytosol. UDP-N-acetyl-D-glucosamine 2-epimerase (Hydrolysis) (EC 3.2.1.183, 5.1.3.14, 5.1.3.7), encoded by CJE33_RS00770 or CJE33_RS00360 or WP_002811473.1 or WP_002858400.1. KEGG R00414; MetaNetX MNXR105025.
- N-acetyl-D-mannosamine + H2O + Phosphoenolpyruvate => N-acetylneuraminate + phosphate in the cytosol. N-acetylneuraminate synthase (EC 2.5.1.56, 4.1.3.19), encoded by (CJE33_RS00365 or WP_002890597.1) or WP_002890086.1. MetaNetX MNXR26433.
- N-acetylneuraminate + CTP => CMP-N-acetyl-beta-neuraminate(2-) + Diphosphate in the cytosol. CMP Sialic Acid Synthase (EC 2.7.7.43), encoded by CJE33_RS0108670. MetaNetX MNXR68555.
- UDP-N-acetyl-alpha-D-glucosamine(2-) <=> UDP-N-acetyl-D-galactosamine(2-) in the cytosol. UDP-N-Acetylglucosamine 4-Epimerase (EC 5.1.3.7), encoded by CJE33_RS05025 or CJE33_RS00630 or WP_002853529.1. MetaNetX MNXR55978.
- (R)-3-Hydroxytetradecanoyl-[acyl-carrier protein] + UDP-N-acetyl-alpha-D-glucosamine(2-) <=> acyl carrier protein + UDP-3-O-(3-hydroxytetradecanoyl)-N-acetylglucosamine in the cytosol. UDP-N-acetylglucosamine acyltransferase (EC 2.3.1.129), encoded by WP_002851756.1 or CJE33_RS05110. MetaNetX MNXR38095.
- Phosphoenolpyruvate + UDP-N-acetyl-alpha-D-glucosamine(2-) <=> phosphate + UDP-N-acetyl-3-O-(1-carboxyvinyl)-D-glucosamine in the cytosol. UDP-N-acetylglucosamine 1-carboxyvinyltransferase (EC 2.5.1.7), encoded by WP_002916887.1 or CJE33_RS08275. MetaNetX MNXR55980.

Genes: WP_002890086.1, CJE33_RS00365, WP_002890597.1, CJE33_RS0108670, CJE33_RS05025, CJE33_RS00630, WP_002853529.1, 889228.3.1137.peg, CJE33_RS00360, CJE33_RS00770, WP_002858400.1, WP_002811473.1, WP_002851756.1, CJE33_RS05110, WP_002916887.1, CJE33_RS08275, 889228.3.63_5_4.peg

Subsystem: Aminosugar metabolism